Lactobacillus casei 21/1 (Tjmoutinho/Lactobacillus): Pyrimidine metabolism
Organism: Lacticaseibacillus casei 21/1
45 reactions and 40 genes.
The model file names no subsystems; reactions are grouped by the subsystem or pathway that their identifiers have in BiGG, VMH, KEGG or MetaCyc, so a group may be only a fragment of its pathway.

1. ATP:CMP phosphotransferase, EC 2.7.4.14, 2.7.4.25
   ATP + CMP + H+ <=> ADP + CDP  (cytosol)
   Genes: 1051651_._3_._peg_._1424

2. 2'-Deoxycytidine diphosphate:oxidized-thioredoxin 2'-oxidoreductase, EC 1.17.4.1
   CDP + trdrd => H2O + dCDP + trdox  (cytosol)
   Genes: 1051651_._3_._peg_._2103 and 1051651_._3_._peg_._2104 and 1051651_._3_._peg_._774

3. ATP:dCDP phosphotransferase, EC 2.7.4.6
   ATP + dCDP <=> ADP + dCTP  (cytosol)
   Genes: 1051651_._3_._peg_._764

4. dCTP aminohydrolase (dUMP-forming), EC 3.5.4.30
   2 H2O + dCTP <=> PPi + NH3 + H+ + dUMP  (cytosol)
   Genes: 1051651_._3_._peg_._1508

5. ATP:deoxyuridine 5'-phosphotransferase, EC 2.7.1.21
   ATP + Deoxyuridine <=> ADP + H+ + dUMP  (cytosol)
   Genes: 1051651_._3_._peg_._1193

6. ATP:dUMP phosphotransferase, EC 2.7.4.4, 2.7.4.9
   ATP + H+ + dUMP <=> ADP + dUDP  (cytosol)
   Genes: 1051651_._3_._peg_._1642

7. ATP:dUDP phosphotransferase, EC 2.7.4.6
   ATP + dUDP <=> ADP + dUTP  (cytosol)
   Genes: 1051651_._3_._peg_._764

8. dUTP nucleotidohydrolase, EC 3.6.1.19, 3.6.1.23
   H2O + dUTP => PPi + 2 H+ + dUMP  (cytosol)
   Genes: 1051651_._3_._peg_._2413 or 1051651_._3_._peg_._903

9. 5,10-Methylenetetrahydrofolate:dUMP C-methyltransferase, EC 2.1.1.45
   5-10-Methylenetetrahydrofolate + dUMP => dTMP + Dihydrofolate  (cytosol)
   Genes: 1051651_._3_._peg_._1433

10. ATP:thymidine 5'-phosphotransferase, EC 2.7.1.21
   ATP + Thymidine <=> ADP + H+ + dTMP  (cytosol)
   Genes: 1051651_._3_._peg_._1193

11. ATP:dTMP phosphotransferase, EC 2.7.4.12, 2.7.4.13, 2.7.4.9
   ATP + H+ + dTMP <=> ADP + dTDP  (cytosol)
   Genes: 1051651_._3_._peg_._2338

12. ATP:dTDP phosphotransferase, EC 2.7.4.6
   ATP + dTDP <=> ADP + TTP  (cytosol)
   Genes: 1051651_._3_._peg_._764

13. ATP:dCMP phosphotransferase, EC 2.7.4.14, 2.7.4.25
   ATP + H+ + dCMP <=> ADP + dCDP  (cytosol)
   Genes: 1051651_._3_._peg_._1424

14. NADPH:oxidized-thioredoxin oxidoreductase, EC 1.6.4.5, 1.8.1.9
   NADPH + H+ + trdox <=> NADP + trdrd  (cytosol)
   Genes: 1051651_._3_._peg_._847 or 1051651_._3_._peg_._948

15. 2'-Deoxyuridine 5'-triphosphate:oxydized-thioredoxin 2'-oxidoreductase, EC 1.17.4.2
   CTP + trdrd => H2O + dCTP + trdox  (cytosol)
   Genes: 1051651_._3_._peg_._166

16. 2'-Deoxyuridine 5'-triphosphate:oxydized-thioredoxin 2'-oxidoreductase, EC 1.17.4.2
   UTP + trdrd => H2O + dUTP + trdox  (cytosol)
   Genes: 1051651_._3_._peg_._166

17. 2'-Deoxyuridine 5'-diphosphate:oxidized-thioredoxin 2'-oxidoreductase, EC 1.17.4.1
   UDP + trdrd => H2O + dUDP + trdox  (cytosol)
   Genes: 1051651_._3_._peg_._2103 and 1051651_._3_._peg_._2104 and 1051651_._3_._peg_._774

18. ATP:CDP phosphotransferase, EC 2.7.4.6
   ATP + CDP <=> ADP + CTP  (cytosol)
   Genes: 1051651_._3_._peg_._764

19. UTP:ammonia ligase(ADP-forming), EC 6.3.4.2
   ATP + NH3 + UTP <=> ADP + Phosphate + CTP + 2 H+  (cytosol)
   Genes: 1051651_._3_._peg_._2634 or 1051651_._3_._peg_._2996

20. dCMP aminohydrolase, EC 3.5.4.12
   H2O + H+ + dCMP => NH3 + dUMP  (cytosol)
   Genes: 1051651_._3_._peg_._1478

21. (S)-Dihydroorotate amidohydrolase, EC 3.5.2.3
   H2O + S-Dihydroorotate <=> H+ + N-Carbamoyl-L-aspartate  (cytosol)
   Genes: 1051651_._3_._peg_._2087

22. ITP:cytidine 5'-phosphotransferase, EC 2.7.1.48
   ITP + Cytidine <=> CMP + H+ + IDP  (cytosol)
   Genes: 1051651_._3_._peg_._1424

23. ITP:uridine 5'-phosphotransferase, EC 2.7.1.48
   ITP + Uridine <=> H+ + IDP + UMP  (cytosol)
   Genes: 1051651_._3_._peg_._1684 or 1051651_._3_._peg_._1685

24. GTP:uridine 5'-phosphotransferase, EC 2.7.1.48
   GTP + Uridine <=> GDP + H+ + UMP  (cytosol)
   Genes: 1051651_._3_._peg_._1684 or 1051651_._3_._peg_._1685

25. ATP:UMP phosphotransferase, EC 2.7.4.14, 2.7.4.22, 2.7.4.4
   ATP + H+ + UMP <=> ADP + UDP  (cytosol)
   Genes: 1051651_._3_._peg_._2554 or 1051651_._3_._peg_._1642

26. ATP:uridine 5'-phosphotransferase, EC 2.7.1.48
   ATP + Uridine <=> ADP + H+ + UMP  (cytosol)
   Genes: 1051651_._3_._peg_._1684 or 1051651_._3_._peg_._1685

27. GTP:cytidine 5'-phosphotransferase, EC 2.7.1.-, 2.7.1.48
   GTP + Cytidine <=> GDP + CMP + H+  (cytosol)
   Genes: 1051651_._3_._peg_._1684 or 1051651_._3_._peg_._1685

28. 2',3'-Cyclic CMP 3'-nucleotidohydrolase, EC 3.1.4.16
   H2O + 2',3'-Cyclic CMP => H+ + 3'-CMP  (cytosol)
   Genes: 1051651_._3_._peg_._1402

29. 2',3'-Cyclic UMP 3'-nucleotidohydrolase, EC 3.1.4.16
   H2O + 2',3'-Cyclic UMP => H+ + 3'-UMP  (cytosol)
   Genes: 1051651_._3_._peg_._1402

30. hydrogen-carbonate:L-glutamine amido-ligase (ADP-forming, carbamate-phosphorylating), EC 6.3.5.5
   H2O + 2 ATP + L-Glutamine + H2CO3 => 2 ADP + Phosphate + L-Glutamate + 2 H+ + Carbamoylphosphate  (cytosol)
   Genes: 1051651_._3_._peg_._2085 and 1051651_._3_._peg_._2086

31. Carbamoyl-phosphate:L-aspartate carbamoyltransferase, EC 2.1.3.2
   L-Aspartate + Carbamoylphosphate => Phosphate + H+ + N-Carbamoyl-L-aspartate  (cytosol)
   Genes: 1051651_._3_._peg_._2088 or 1051651_._3_._peg_._2089

32. ATP:cytidine 5'-phosphotransferase, EC 2.7.1.-, 2.7.1.213, 2.7.1.48
   ATP + Cytidine <=> ADP + CMP + H+  (cytosol)
   Genes: 1051651_._3_._peg_._1684 or 1051651_._3_._peg_._1685

33. Deoxycytidine aminohydrolase, EC 3.5.4.14, 3.5.4.5
   H2O + H+ + Deoxycytidine => NH3 + Deoxyuridine  (cytosol)
   Genes: 1051651_._3_._peg_._1508 or 1051651_._3_._peg_._1652

34. deoxyuridine:orthophosphate 2-deoxy-D-ribosyltransferase, EC 2.4.2.1, 2.4.2.23, 2.4.2.3
   Phosphate + Deoxyuridine <=> Uracil + deoxyribose-1-phosphate  (cytosol)
   Genes: 1051651_._3_._peg_._354 or (1051651_._3_._peg_._2280 or 1051651_._3_._peg_._2281)

35. uracil hydro-lyase (adding D-ribose 5-phosphate;pseudouridine-5'-phosphate-forming), EC 3.2.-.-, 4.2.1.70
   Uracil + ribose-5-phosphate => H2O + Pseudouridine 5'-phosphate  (cytosol)
   Genes: 1051651_._3_._peg_._1417 and 1051651_._3_._peg_._2092 and 1051651_._3_._peg_._876

36. UMP:diphosphate phospho-alpha-D-ribosyltransferase, EC 2.4.2.9
   Uracil + PRPP => PPi + H+ + UMP  (cytosol)
   Genes: 1051651_._3_._peg_._1198 and 1051651_._3_._peg_._2091

37. Uridine:phosphate alpha-D-ribosyltransferase, EC 2.4.2.2, 2.4.2.3
   Phosphate + Uridine <=> Uracil + Ribose 1-phosphate  (cytosol)
   Genes: 1051651_._3_._peg_._2280 or 1051651_._3_._peg_._2281

38. Cytidine:orthophosphate alpha-D-ribosyltransferase, EC 2.4.2.2
   Phosphate + Cytidine <=> Cytosine + Ribose 1-phosphate  (cytosol)
   Genes: 1051651_._3_._peg_._2280 or 1051651_._3_._peg_._2281

39. (S)-dihydroorotate:fumarate oxidoreductase, EC 1.3.3.1, 1.3.98.1
   O2 + S-Dihydroorotate => H2O2 + Orotate  (cytosol)
   Genes: 1051651_._3_._peg_._1750

40. Orotidine-5'-phosphate:diphosphate phospho-alpha-D-ribosyl-transferase, EC 2.4.2.10
   PRPP + Orotate => PPi + H+ + Orotidylic acid  (cytosol)
   Genes: 1051651_._3_._peg_._2082 or 1051651_._3_._peg_._1772

41. orotidine-5'-phosphate carboxy-lyase (UMP-forming), EC 4.1.1.23
   H+ + Orotidylic acid => CO2 + UMP  (cytosol)
   Genes: 1051651_._3_._peg_._2083

42. Cytidine aminohydrolase, EC 3.5.4.5
   H2O + H+ + Cytidine => NH3 + Uridine  (cytosol)
   Genes: 1051651_._3_._peg_._1508 or 1051651_._3_._peg_._1652

43. ATP:UDP phosphotransferase, EC 2.7.4.6
   ATP + UDP <=> ADP + UTP  (cytosol)
   Genes: 1051651_._3_._peg_._764

44. UTP:L-glutamine amido-ligase (ADP-forming), EC 6.3.4.2
   H2O + ATP + L-Glutamine + UTP => ADP + Phosphate + L-Glutamate + CTP + 2 H+  (cytosol)
   Genes: 1051651_._3_._peg_._2634 or 1051651_._3_._peg_._2996

45. UTP:cytidine 5'-phosphotransferase, EC 2.7.1.48
   UTP + Cytidine <=> UDP + CMP + H+  (cytosol)
   Genes: 1051651_._3_._peg_._1684 or 1051651_._3_._peg_._1685